# Pentose phosphate pathway - Streptococcus pneumoniae OXC141 (serotype 3)
KEGG pathway snx00030
Organism: Streptococcus pneumoniae OXC141 (serotype 3) (Prokaryotes > Bacteria > Bacilli > Streptococcus)
Derived from the reference map by orthology, which does not show that the pathway is active here.
Class: Metabolism > Carbohydrate metabolism

The pentose phosphate pathway is a process of glucose turnover that produces NADPH as reducing equivalents and pentoses as essential parts of nucleotides. There are two different phases in the pathway. One is irreversible oxidative phase in which glucose-6P is converted to ribulose-5P by oxidative decarboxylation, and NADPH is generated. The other is reversible non-oxidative phase in which phosphorylated sugars are interconverted to generate xylulose-5P, ribulose-5P, and ribose-5P. Phosphoribosyl pyrophosphate (PRPP) formed from ribose-5P is an activated compound used in the biosynthesis of histidine and purine/pyrimidine nucleotides. This pathway map also shows the Entner-Doudoroff pathway where 6-P-gluconate is dehydrated and then cleaved into pyruvate and glyceraldehyde-3P.

Pentose phosphate pathway, oxidative phase, glucose-6P => ribulose-5P (module M00006, complete in this genome)
1) beta-D-Glucose 6-phosphate => D-Glucono-1,5-lactone 6-phosphate. beta-D-Glucose 6-phosphate + NADP+ <=> D-Glucono-1,5-lactone 6-phosphate + NADPH + H+ (R02736, EC 1.1.1.363, 1.1.1.49). Catalysed by glucose-6-phosphate 1-dehydrogenase: zwf (SPNOXC11120). Alternatively: beta-D-Glucose 6-phosphate + NAD+ <=> D-Glucono-1,5-lactone 6-phosphate + NADH + H+ (R10907, EC 1.1.1.363). Catalysed by glucose-6-phosphate 1-dehydrogenase: zwf.
2) D-Glucono-1,5-lactone 6-phosphate => 6-Phospho-D-gluconate. D-Glucono-1,5-lactone 6-phosphate + H2O <=> 6-Phospho-D-gluconate (R02035, EC 3.1.1.31). Catalysed by 6-phosphogluconolactonase: SPNOXC13180.
3) 6-Phospho-D-gluconate => D-Ribulose 5-phosphate. 6-Phospho-D-gluconate + NADP+ <=> D-Ribulose 5-phosphate + CO2 + NADPH + H+ (R01528, EC 1.1.1.44). Catalysed by 6-phosphogluconate dehydrogenase: gnd (SPNOXC03710). Alternatively: 6-Phospho-D-gluconate + NAD+ <=> D-Ribulose 5-phosphate + CO2 + NADH + H+ (R10221, EC 1.1.1.343). Catalysed by 6-phosphogluconate dehydrogenase: gnd.

Pentose phosphate pathway (Pentose phosphate cycle) (module M00004, partly present)
1) beta-D-Glucose 6-phosphate => D-Glucono-1,5-lactone 6-phosphate. Reaction R02736 (zwf), as in step 1 of module M00006. Alternatively: Reaction R10907 (zwf), as in step 1 of module M00006.
2) D-Glucono-1,5-lactone 6-phosphate => 6-Phospho-D-gluconate. Reaction R02035 (SPNOXC13180), as in step 2 of module M00006.
3) 6-Phospho-D-gluconate => D-Ribulose 5-phosphate. Reaction R01528 (gnd), as in step 3 of module M00006. Alternatively: Reaction R10221 (gnd), as in step 3 of module M00006.
4) D-Ribulose 5-phosphate <=> D-Xylulose 5-phosphate (R01529, EC 5.1.3.1). Catalysed by ribulose-phosphate 3-epimerase: rpe (SPNOXC17410).
5) From the product of step 3: D-Ribulose 5-phosphate <=> D-Ribose 5-phosphate. D-Ribose 5-phosphate <=> D-Ribulose 5-phosphate (R01056, EC 5.3.1.6). Catalysed by ribose 5-phosphate isomerase A: rpiA (SPNOXC07430).
6) D-Ribose 5-phosphate + D-Xylulose 5-phosphate <=> Sedoheptulose 7-phosphate + D-Glyceraldehyde 3-phosphate. Sedoheptulose 7-phosphate + D-Glyceraldehyde 3-phosphate <=> D-Ribose 5-phosphate + D-Xylulose 5-phosphate (R01641, EC 2.2.1.1). Catalysed by transketolase: tkt (SPNOXC17870), SPNOXC18790, SPNOXC18800, SPNOXC14190, SPNOXC09590, SPNOXC09600.
7) Sedoheptulose 7-phosphate + D-Glyceraldehyde 3-phosphate <=> D-Erythrose 4-phosphate + D-Fructose 6-phosphate. Reaction R08575. No gene is listed for this step.
8) D-Erythrose 4-phosphate + D-Xylulose 5-phosphate <=> D-Fructose 6-phosphate + D-Glyceraldehyde 3-phosphate. D-Fructose 6-phosphate + D-Glyceraldehyde 3-phosphate <=> D-Erythrose 4-phosphate + D-Xylulose 5-phosphate (R01067, EC 2.2.1.1). Catalysed by transketolase: tkt, SPNOXC18790, SPNOXC18800, SPNOXC14190, SPNOXC09590, SPNOXC09600.
9) D-Fructose 6-phosphate <=> alpha-D-Glucose 6-phosphate. alpha-D-Glucose 6-phosphate <=> D-Fructose 6-phosphate (R13199, EC 5.3.1.9). Catalysed by glucose-6-phosphate isomerase: pgi (SPNOXC18250).
10) alpha-D-Glucose 6-phosphate <=> beta-D-Glucose 6-phosphate (R02739, EC 5.3.1.9). Catalysed by glucose-6-phosphate isomerase: pgi.

Formaldehyde assimilation, ribulose monophosphate pathway (module M00345, partly present)
1) D-Ribulose 5-phosphate + Formaldehyde <=> D-arabino-Hex-3-ulose 6-phosphate. Reaction R05338. No gene is listed for this step.
2) D-arabino-Hex-3-ulose 6-phosphate <=> D-Fructose 6-phosphate. Reaction R05339. No gene is listed for this step.
3) D-Fructose 6-phosphate => D-Fructose 1,6-bisphosphate. ATP + D-Fructose 6-phosphate <=> ADP + D-Fructose 1,6-bisphosphate (R00756, EC 2.7.1.11). Catalysed by 6-phosphofructokinase 1: pfk (SPNOXC08040).
4) D-Fructose 1,6-bisphosphate <=> D-Glyceraldehyde 3-phosphate. D-Fructose 1,6-bisphosphate <=> Glycerone phosphate + D-Glyceraldehyde 3-phosphate (R01068, EC 4.1.2.13). Catalysed by fructose-bisphosphate aldolase, class II: fba (SPNOXC05520).

Further reactions
  2-Dehydro-3-deoxy-6-phospho-D-gluconate <=> D-Glyceraldehyde 3-phosphate + Pyruvate (R05605, EC 4.1.2.14). Catalysed by 2-dehydro-3-deoxyphosphogluconate aldolase / (4S)-4-hydroxy-2-oxoglutarate aldolase: kgdA (SPNOXC03270).
  D-Ribose 5-phosphate <=> 5-Phospho-alpha-D-ribose 1-diphosphate. ATP + D-Ribose 5-phosphate <=> AMP + 5-Phospho-alpha-D-ribose 1-diphosphate (R01049, EC 2.7.6.1). Catalysed by ribose-phosphate pyrophosphokinase: prsA2 (SPNOXC10040), prsA1 (SPNOXC00690).
  2-Dehydro-3-deoxy-D-gluconate => 2-Dehydro-3-deoxy-6-phospho-D-gluconate. ATP + 2-Dehydro-3-deoxy-D-gluconate <=> ADP + 2-Dehydro-3-deoxy-6-phospho-D-gluconate (R01541, EC 2.7.1.45). Catalysed by 2-dehydro-3-deoxygluconokinase: SPNOXC03280.
  D-Glyceraldehyde 3-phosphate => 3-Phospho-D-glycerate. D-Glyceraldehyde 3-phosphate + NADP+ + H2O <=> 3-Phospho-D-glycerate + NADPH + H+ (R01058, EC 1.2.1.9). Catalysed by glyceraldehyde-3-phosphate dehydrogenase (NADP+): gapN (SPNOXC10250).
  alpha-D-Glucose 6-phosphate <=> beta-D-Fructose 6-phosphate (R02740, EC 5.3.1.9). Catalysed by glucose-6-phosphate isomerase: pgi.
  alpha-D-Ribose 1-phosphate <=> D-Ribose 5-phosphate (R01057, EC 5.4.2.2, 5.4.2.7). Catalysed by phosphoglucomutase: pgm (SPNOXC03620), pgmA (SPNOXC13110); phosphopentomutase: deoB (SPNOXC07440).
  2-Deoxy-D-ribose 1-phosphate <=> 2-Deoxy-D-ribose 5-phosphate (R02749, EC 5.4.2.7). Catalysed by phosphopentomutase: deoB.
  2-Deoxy-D-ribose 5-phosphate <=> D-Glyceraldehyde 3-phosphate. 2-Deoxy-D-ribose 5-phosphate <=> D-Glyceraldehyde 3-phosphate + Acetaldehyde (R01066, EC 4.1.2.4). Catalysed by deoxyribose-phosphate aldolase: deoC (SPNOXC07550).

Compounds on the reference map, across all species
Pyruvate; D-Glucose; D-Fructose 6-phosphate; D-Ribose 5-phosphate; D-Glyceraldehyde 3-phosphate; 5-Phospho-alpha-D-ribose 1-diphosphate; D-Ribose; 3-Phospho-D-glycerate; D-Glucono-1,5-lactone; D-Ribulose 5-phosphate; 2-Dehydro-3-deoxy-D-gluconate; beta-D-Glucose; D-Xylulose 5-phosphate; D-Gluconic acid; D-Glycerate; D-Erythrose 4-phosphate; 6-Phospho-D-gluconate; D-Fructose 1,6-bisphosphate; D-Glyceraldehyde; alpha-D-Ribose 1-phosphate; 2-Phospho-D-glycerate; alpha-D-Glucose 6-phosphate; 2-Deoxy-D-ribose 1-phosphate; 2-Deoxy-D-ribose 5-phosphate; D-Ribose 1,5-bisphosphate; beta-D-Glucose 6-phosphate; D-Ribulose 1,5-bisphosphate; 6-Phospho-2-dehydro-D-gluconate; D-Glucono-1,5-lactone 6-phosphate; Deoxyribose; Sedoheptulose; 2-Amino-2-deoxy-D-gluconate; 2-Dehydro-3-deoxy-6-phospho-D-gluconate; Sedoheptulose 7-phosphate; D-arabino-Hex-3-ulose 6-phosphate; 2-Keto-D-gluconic acid; D-Glucosaminate-6-phosphate

Modules complete in this genome
  PRPP biosynthesis, ribose-5P => PRPP (M00005)
  Pentose phosphate pathway, oxidative phase, glucose-6P => ribulose-5P (M00006)

Related pathways
  Glycolysis / Gluconeogenesis; Pentose and glucuronate interconversions; Galactose metabolism; Purine metabolism; Pyrimidine metabolism; Glyoxylate and dicarboxylate metabolism; Vitamin B6 metabolism
